07_mko_biomass_model (xinlia/BuildGEM): Citric Acid Cycle
Organism: Methylomonas koyamae
8 reactions.
The model file names no subsystems; reactions are grouped by the subsystem or pathway that their identifiers have in BiGG, VMH, KEGG or MetaCyc, so a group may be only a fragment of its pathway.

1. Malate dehydrogenase, EC 1.1.1.299, 1.1.1.37
   Oxaloacetate + H+ + NADH <-> L-Malate + NAD+  (cytosol)

2. Fumarase, EC 4.2.1.2
   Fumarate + H2O <-> L-Malate  (cytosol)

3. Citrate synthase, EC 2.3.3.1, 2.3.3.16, 2.3.3.3
   Acetyl-CoA + H2O + Oxaloacetate <-> Citrate + CoA + H+  (cytosol)

4. Aconitase (half-reaction A, Citrate hydro-lyase), EC 4.2.1.3
   Citrate <-> Cis-Aconitate + H2O  (cytosol)

5. Aconitase (half-reaction B, Isocitrate hydro-lyase), EC 4.2.1.3
   Cis-Aconitate + H2O <-> Isocitrate  (cytosol)

6. Oxoglutarate dehydrogenase (dihydrolipoamide S-succinyltransferase), EC 2.3.1.61
   S Succinyldihydrolipoamide + CoA <-> Succinyl-CoA + Dihydrolipoamide  (cytosol)

7. Succinyl-CoA synthetase (ADP-forming), EC 6.2.1.5
   Succinate + ATP + CoA <-> ADP + Phosphate + Succinyl-CoA  (cytosol)

8. Isocitrate dehydrogenase (NADP), EC 1.1.1.42
   2-Oxoglutarate + CO2 + NADPH -> Isocitrate + NADP+  (cytosol)